Reactions with no subsystem in an organism or community that the file does not name (part 2 of 3)
Subsystem of GCA_900200035.1 (dienerlab/2026_strain_course), a genome-scale metabolic model of an organism or community that the file does not name. It holds 361 reactions and 474 genes.

111. maltose transport via PEP:Pyr PTS
   Phosphoenolpyruvate [cytosol] + Maltose [extracellular space] -> Pyruvate [cytosol] + maltose-6-phosphate [cytosol]
   Genes: FZTC01000015_1_622 or FZTC01000017_1_198 or FZTC01000019_1_605

112. D-mannose transport via PEP:Pyr PTS
   Phosphoenolpyruvate [cytosol] + D-Mannose [extracellular space] -> Pyruvate [cytosol] + D-mannose-6-phosphate [cytosol]
   Genes: FZTC01000009_1_17 or FZTC01000015_1_448 or FZTC01000020_1_117 or FZTC01000020_1_118 or FZTC01000020_1_119 or FZTC01000022_1_82

113. D-mannose transport in via proton symport
   H+ [extracellular space] + D-Mannose [extracellular space] <-> H+ [cytosol] + D-Mannose [cytosol]
   Genes: FZTC01000012_1_244 or FZTC01000023_1_84 or FZTC01000034_1_24 or FZTC01000034_1_95

114. mannitol transport via PEP:Pyr PTS
   Phosphoenolpyruvate [cytosol] + D-Mannitol [extracellular space] -> Pyruvate [cytosol] + D-mannitol-1-phosphate [cytosol]
   Genes: FZTC01000053_1_33

115. Na(+)-transporting ATPase, EC 3.6.3.7, 7.2.2.1, 7.2.2.3
   H2O [cytosol] + ATP [cytosol] + Na+ [cytosol] -> Phosphate [cytosol] + H+ [cytosol] + ADP [cytosol] + Na+ [extracellular space]
   Genes: FZTC01000003_1_75 or FZTC01000003_1_77 or FZTC01000010_1_116 or FZTC01000014_1_180 or FZTC01000014_1_181 or FZTC01000015_1_16 or FZTC01000015_1_17 or FZTC01000015_1_18 or FZTC01000015_1_19 or FZTC01000015_1_20 or FZTC01000015_1_21 or FZTC01000015_1_492 or FZTC01000019_1_265 or FZTC01000019_1_304 or FZTC01000019_1_551 or FZTC01000020_1_230 or FZTC01000045_1_107 or FZTC01000045_1_108 or FZTC01000045_1_38 or FZTC01000045_1_40 or FZTC01000045_1_41

116. propionate transp or t in via proton symp or t, EC 2.A.20.-.-
   H+ [extracellular space] + Propionate [extracellular space] <-> H+ [cytosol] + Propionate [cytosol]

117. Na+/Propionate symporter (periplasm)
   Na+ [extracellular space] + Propionate [extracellular space] <-> Propionate [cytosol] + Na+ [cytosol]

118. Raffinose transport in via proton symport
   H+ [extracellular space] + Melitose [extracellular space] <-> H+ [cytosol] + Melitose [cytosol]
   Genes: FZTC01000006_1_30 or FZTC01000010_1_72 or FZTC01000015_1_802 or FZTC01000017_1_41 or FZTC01000019_1_509 or FZTC01000023_1_82 or FZTC01000034_1_187

119. riboflavin transport in via proton symport
   H+ [extracellular space] + Riboflavin [extracellular space] -> H+ [cytosol] + Riboflavin [cytosol]
   Genes: FZTC01000012_1_56

120. L-rhamnose transport via proton symport
   H+ [extracellular space] + L-Rhamnose [extracellular space] <-> H+ [cytosol] + L-Rhamnose [cytosol]
   Genes: FZTC01000006_1_54

121. salicin transport via PEP:Pyr PTS
   Phosphoenolpyruvate [cytosol] + Salicin [extracellular space] -> Pyruvate [cytosol] + Salicin-6P [cytosol]
   Genes: FZTC01000012_1_119 or FZTC01000015_1_448 or FZTC01000022_1_82

122. D-sorbitol transport in via proton symport
   H+ [extracellular space] + Sorbitol [extracellular space] <-> H+ [cytosol] + Sorbitol [cytosol]
   Genes: FZTC01000010_1_140 or FZTC01000023_1_84 or FZTC01000034_1_95

123. D-serine transport via proton symport, EC 2.A.3.1.-
   H+ [extracellular space] + D-Serine [extracellular space] <-> H+ [cytosol] + D-Serine [cytosol]
   Genes: FZTC01000007_1_41 or FZTC01000010_1_60 or FZTC01000014_1_268 or FZTC01000015_1_130 or FZTC01000015_1_174 or FZTC01000015_1_464 or FZTC01000015_1_726 or FZTC01000019_1_183

124. sucrose transport via PEP:Pyr PTS
   Phosphoenolpyruvate [cytosol] + Sucrose [extracellular space] -> Pyruvate [cytosol] + 6-Phosphosucrose [cytosol]
   Genes: FZTC01000010_1_114 or FZTC01000015_1_448 or FZTC01000015_1_455 or FZTC01000022_1_82

125. L-tryptophan transport in via proton symport, EC 2.A.3.1.-
   H+ [extracellular space] + L-Tryptophan [extracellular space] <-> H+ [cytosol] + L-Tryptophan [cytosol]
   Genes: FZTC01000007_1_41 or FZTC01000010_1_60 or FZTC01000014_1_268 or FZTC01000014_1_8 or FZTC01000015_1_130 or FZTC01000015_1_174 or FZTC01000015_1_464 or FZTC01000015_1_726 or FZTC01000019_1_183 or FZTC01000019_1_225 or FZTC01000020_1_194 or FZTC01000022_1_106 or FZTC01000045_1_49

126. D-galacturonate transport via proton symport, reversible, EC 2.A.1.14.-
   H+ [extracellular space] + D-Galacturonate [extracellular space] <-> H+ [cytosol] + D-Galacturonate [cytosol]
   Genes: FZTC01000015_1_787 or FZTC01000034_1_258

127. Xanthosine transport via proton symport
   H+ [extracellular space] + Xanthosine [extracellular space] <-> H+ [cytosol] + Xanthosine [cytosol]
   Genes: FZTC01000022_1_280 or FZTC01000034_1_118

128. allantoin transport in via proton symport
   H+ [extracellular space] + Allantoin [extracellular space] <-> H+ [cytosol] + Allantoin [cytosol]
   Genes: FZTC01000015_1_324 or FZTC01000017_1_81

129. Adonitol transport in via proton symport
   H+ [extracellular space] + Ribitol [extracellular space] <-> H+ [cytosol] + Ribitol [cytosol]
   Genes: FZTC01000022_1_37

130. L-fucose transport via proton symport
   H+ [extracellular space] + L-Fucose [extracellular space] <-> H+ [cytosol] + L-Fucose [cytosol]
   Genes: FZTC01000012_1_244 or FZTC01000034_1_24

131. L-alanine transport via ABC system (periplasm), EC 3.6.3.22
   H2O [cytosol] + ATP [cytosol] + L-Alanine [extracellular space] -> Phosphate [cytosol] + H+ [cytosol] + ADP [cytosol] + L-Alanine [cytosol]
   Genes: FZTC01000012_1_50 or FZTC01000015_1_117 or FZTC01000015_1_120 or FZTC01000015_1_121 or FZTC01000015_1_123 or FZTC01000015_1_443 or FZTC01000015_1_444 or FZTC01000015_1_511 or FZTC01000015_1_607 or FZTC01000015_1_770 or FZTC01000015_1_833 or FZTC01000017_1_33 or FZTC01000017_1_52 or FZTC01000017_1_93 or FZTC01000019_1_191 or FZTC01000019_1_57 or FZTC01000019_1_701 or FZTC01000020_1_202 or FZTC01000022_1_231 or FZTC01000052_1_87 or FZTC01000052_1_88 or FZTC01000052_1_90 or FZTC01000052_1_93

132. Chloride/proton antiport
   H+ [cytosol] + 2 Cl- [extracellular space] <-> 2 Cl- [cytosol] + H+ [extracellular space]
   Genes: FZTC01000022_1_269

133. D-lactate transport via proton symport (periplasm)
   H+ [extracellular space] + D-Lactate [extracellular space] <-> H+ [cytosol] + D-Lactate [cytosol]
   Genes: FZTC01000053_1_38

134. transport of d-lactate [extraorganism-cytosol](secondary symport)
   H+ [extracellular space] + D-Lactate [periplasm] <-> H+ [cytosol] + D-Lactate [cytosol]
   Genes: FZTC01000053_1_38

135. Fructose transport via PEP:Pyr PTS (f6p generating) (periplasm)
   Phosphoenolpyruvate [cytosol] + D-Fructose [extracellular space] -> Pyruvate [cytosol] + D-fructose-6-phosphate [cytosol]
   Genes: FZTC01000006_1_51 or FZTC01000009_1_17 or FZTC01000015_1_448 or FZTC01000017_1_110 or FZTC01000017_1_111 or FZTC01000020_1_117 or FZTC01000020_1_118 or FZTC01000020_1_119 or FZTC01000022_1_114 or FZTC01000022_1_116 or FZTC01000022_1_290 or FZTC01000022_1_82 or FZTC01000023_1_56

136. D-galactonate transport via proton symport (periplasm)
   H+ [extracellular space] + D-Galactonate [extracellular space] <-> H+ [cytosol] + D-Galactonate [cytosol]
   Genes: FZTC01000006_1_27 or FZTC01000012_1_228 or FZTC01000014_1_223 or FZTC01000019_1_193 or FZTC01000019_1_729 or FZTC01000034_1_111 or FZTC01000045_1_5

137. D-Galactono-1,4-lactone hydroxyacylhydrolase, EC 3.1.1.25
   H2O + D-Galactono-1,4-lactone <-> H+ + D-Galactonate  (cytosol)

138. hydrogen peroxide transport via diffusion (external)
   H2O2 [cytosol] <-> H2O2 [extracellular space]
   Genes: FZTC01000015_1_899 or FZTC01000015_1_95 or FZTC01000019_1_36 or FZTC01000019_1_404 or FZTC01000020_1_220 or FZTC01000022_1_149

139. Mercury (Hg+2) ABC transporter (periplasm)
   H2O [cytosol] + ATP [cytosol] + Hg2+ [cytosol] -> Phosphate [cytosol] + H+ [cytosol] + ADP [cytosol] + Hg2+ [extracellular space]
   Genes: FZTC01000015_1_302 or FZTC01000052_1_105

140. mercury (Hg+2) transport out via proton antiport (periplasm)
   Hg2+ [cytosol] + H+ [extracellular space] <-> H+ [cytosol] + Hg2+ [extracellular space]
   Genes: FZTC01000006_1_60

141. L-idonate transport via proton symport, reversible (periplasm), EC 3.6.3.-
   H+ [extracellular space] + L-Idonate [extracellular space] <-> H+ [cytosol] + L-Idonate [cytosol]
   Genes: FZTC01000003_1_19 or FZTC01000052_1_143 or FZTC01000052_1_69

142. L-Idonate:NAD oxidoreductase, EC 1.1.1.264
   NAD + L-Idonate <-> H+ + NADH + 5-Dehydrogluconate  (cytosol)

143. K(+)-importing ATPase, EC 3.6.3.10, 3.6.3.12, 7.2.2.d
   H2O [cytosol] + ATP [cytosol] + K+ [extracellular space] -> Phosphate [cytosol] + H+ [cytosol] + ADP [cytosol] + K+ [cytosol]
   Genes: FZTC01000010_1_116 or FZTC01000012_1_123 or FZTC01000012_1_125 or FZTC01000012_1_126 or FZTC01000012_1_127 or FZTC01000015_1_492 or FZTC01000015_1_647 or FZTC01000015_1_648 or FZTC01000015_1_649 or FZTC01000019_1_265 or FZTC01000020_1_230

144. maltotetraose transport via ABC system (periplasm), EC 3.6.3.18, 7.5.2.1
   H2O [cytosol] + ATP [cytosol] + Maltotetraose [extracellular space] -> Phosphate [cytosol] + H+ [cytosol] + ADP [cytosol] + Maltotetraose [cytosol]
   Genes: FZTC01000009_1_35 or FZTC01000009_1_36 or FZTC01000009_1_37 or FZTC01000010_1_142 or FZTC01000015_1_132 or FZTC01000015_1_259 or FZTC01000015_1_260 or FZTC01000015_1_261 or FZTC01000015_1_822 or FZTC01000017_1_222 or FZTC01000019_1_161 or FZTC01000020_1_105 or FZTC01000023_1_77 or FZTC01000028_1_4 or FZTC01000028_1_9 or FZTC01000052_1_79

145. Mg2+-importing ATPase, EC 3.6.3.2, 7.2.2.m
   H2O [cytosol] + ATP [cytosol] + Mg [extracellular space] -> Phosphate [cytosol] + H+ [cytosol] + ADP [cytosol] + Mg [cytosol]
   Genes: FZTC01000010_1_116 or FZTC01000015_1_492 or FZTC01000019_1_265 or FZTC01000020_1_230

146. D-sorbitol transport via PEP:Pyr PTS (periplasm)
   Phosphoenolpyruvate [cytosol] + Sorbitol [extracellular space] -> Pyruvate [cytosol] + Sorbitol 6-phosphate [cytosol]
   Genes: FZTC01000012_1_105 or FZTC01000012_1_106

147. sucrose transport in via proton symport
   H+ [extracellular space] + Sucrose [extracellular space] <-> H+ [cytosol] + Sucrose [cytosol]
   Genes: FZTC01000006_1_30 or FZTC01000010_1_72 or FZTC01000015_1_802 or FZTC01000017_1_41 or FZTC01000019_1_509 or FZTC01000023_1_82 or FZTC01000034_1_187

148. maltose transport in via proton symport
   Maltose [extracellular space] + H+ [extracellular space] <-> H+ [cytosol] + Maltose [cytosol]
   Genes: FZTC01000006_1_30 or FZTC01000009_1_34 or FZTC01000009_1_35 or FZTC01000009_1_36 or FZTC01000009_1_37 or FZTC01000010_1_142 or FZTC01000010_1_72 or FZTC01000014_1_222 or FZTC01000015_1_132 or FZTC01000015_1_259 or FZTC01000015_1_796 or FZTC01000015_1_802 or FZTC01000015_1_822 or FZTC01000017_1_222 or FZTC01000017_1_41 or FZTC01000019_1_161 or FZTC01000019_1_235 or FZTC01000019_1_509 or FZTC01000019_1_694 or FZTC01000020_1_105 or FZTC01000022_1_117 or FZTC01000022_1_128 or FZTC01000023_1_77 or FZTC01000023_1_82 or FZTC01000028_1_4 or FZTC01000034_1_187 or FZTC01000052_1_79

149. D-fructose transport in via proton symport
   H+ [extracellular space] + D-Fructose [extracellular space] <-> H+ [cytosol] + D-Fructose [cytosol]

150. S-adenosylmethionine permease SAM3
   H+ [extracellular space] + S-Adenosyl-L-methionine [extracellular space] <-> H+ [cytosol] + S-Adenosyl-L-methionine [cytosol]
   Genes: FZTC01000022_1_106

151. Lead (Pb+2) ABC transporter
   H2O [cytosol] + ATP [cytosol] + Pb [cytosol] -> Phosphate [cytosol] + H+ [cytosol] + ADP [cytosol] + Pb [extracellular space]
   Genes: FZTC01000015_1_302 or FZTC01000027_1_12 or FZTC01000052_1_105

152. H+/K+ gastric/non-gastric P-ATPase and ABC ATPase
   H2O [cytosol] + ATP [cytosol] + K+ [extracellular space] -> Phosphate [cytosol] + ADP [cytosol] + H+ [extracellular space] + K+ [cytosol]
   Genes: FZTC01000010_1_116 or FZTC01000012_1_123 or FZTC01000012_1_125 or FZTC01000012_1_126 or FZTC01000012_1_127 or FZTC01000015_1_492 or FZTC01000015_1_647 or FZTC01000015_1_648 or FZTC01000015_1_649 or FZTC01000019_1_265 or FZTC01000020_1_230

153. ydroxyphenylacetate transport in via proton symporter
   H+ [extracellular space] + 4-Hydroxyphenylacetate [extracellular space] <-> H+ [cytosol] + 4-Hydroxyphenylacetate [cytosol]
   Genes: FZTC01000009_1_85

154. Na+/K+-exchanging ATPase
   H2O [cytosol] + ATP [cytosol] + Na+ [cytosol] + K+ [extracellular space] -> Phosphate [cytosol] + H+ [cytosol] + ADP [cytosol] + Na+ [extracellular space] + K+ [cytosol]
   Genes: FZTC01000010_1_116 or FZTC01000012_1_123 or FZTC01000012_1_125 or FZTC01000012_1_126 or FZTC01000012_1_127 or FZTC01000015_1_492 or FZTC01000015_1_647 or FZTC01000015_1_648 or FZTC01000015_1_649 or FZTC01000019_1_265 or FZTC01000020_1_230

155. potassium sodium antiporter
   Na+ [extracellular space] + K+ [cytosol] <-> Na+ [cytosol] + K+ [extracellular space]
   Genes: FZTC01000001_1_53 or FZTC01000003_1_90 or FZTC01000007_1_86 or FZTC01000013_1_17 or FZTC01000014_1_161 or FZTC01000014_1_195 or FZTC01000014_1_196 or FZTC01000015_1_518 or FZTC01000015_1_695 or FZTC01000019_1_523 or FZTC01000020_1_21 or FZTC01000020_1_84 or FZTC01000020_1_89 or FZTC01000021_1_13 or FZTC01000051_1_11 or FZTC01000052_1_13

156. L-arabinose transport via ABC system
   H2O [cytosol] + ATP [cytosol] + D-Arabinose [extracellular space] -> Phosphate [cytosol] + H+ [cytosol] + ADP [cytosol] + D-Arabinose [cytosol]
   Genes: FZTC01000003_1_92 or FZTC01000006_1_40 or FZTC01000010_1_79 or FZTC01000010_1_80 or FZTC01000010_1_81 or FZTC01000010_1_82 or FZTC01000015_1_132 or FZTC01000015_1_523 or FZTC01000015_1_550 or FZTC01000015_1_569 or FZTC01000015_1_640 or FZTC01000015_1_822 or FZTC01000019_1_393 or FZTC01000020_1_105 or FZTC01000020_1_183 or FZTC01000020_1_184 or FZTC01000020_1_185 or FZTC01000022_1_99 or FZTC01000028_1_4 or FZTC01000034_1_243 or FZTC01000052_1_79 or FZTC01000053_1_8 or FZTC01000053_1_9

157. D-Arabinose transport via proton symport
   H+ [extracellular space] + D-Arabinose [extracellular space] <-> H+ [cytosol] + D-Arabinose [cytosol]
   Genes: FZTC01000003_1_97 or FZTC01000009_1_117 or FZTC01000010_1_140 or FZTC01000014_1_222 or FZTC01000015_1_538 or FZTC01000015_1_626 or FZTC01000019_1_232 or FZTC01000019_1_479 or FZTC01000019_1_485 or FZTC01000019_1_720 or FZTC01000020_1_190 or FZTC01000020_1_55 or FZTC01000022_1_117 or FZTC01000022_1_23 or FZTC01000022_1_247 or FZTC01000022_1_398 or FZTC01000022_1_89 or FZTC01000023_1_84 or FZTC01000034_1_95 or FZTC01000052_1_109 or FZTC01000052_1_169

158. CoA transporter
   CoA [extracellular space] <-> CoA [cytosol]

159. ATP phosphohydrolase (polar-amino-acid-importing), EC 3.6.3.21
   H2O [cytosol] + ATP [cytosol] + Glycine [extracellular space] -> Phosphate [cytosol] + H+ [cytosol] + ADP [cytosol] + Glycine [cytosol]
   Genes: FZTC01000012_1_80 or FZTC01000020_1_63 or FZTC01000022_1_70

160. ATP phosphohydrolase (polar-amino-acid-importing), EC 3.6.3.21
   H2O [cytosol] + ATP [cytosol] + L-Serine [extracellular space] -> Phosphate [cytosol] + H+ [cytosol] + ADP [cytosol] + L-Serine [cytosol]
   Genes: FZTC01000012_1_50 or FZTC01000015_1_117 or FZTC01000015_1_120 or FZTC01000015_1_121 or FZTC01000015_1_123 or FZTC01000015_1_443 or FZTC01000015_1_444 or FZTC01000015_1_511 or FZTC01000015_1_607 or FZTC01000015_1_770 or FZTC01000017_1_33 or FZTC01000017_1_52 or FZTC01000017_1_93 or FZTC01000019_1_191 or FZTC01000019_1_422 or FZTC01000019_1_57 or FZTC01000019_1_701 or FZTC01000020_1_202 or FZTC01000022_1_231 or FZTC01000052_1_87 or FZTC01000052_1_88 or FZTC01000052_1_90 or FZTC01000052_1_93

161. rxn11140
   H2O [cytosol] + ATP [cytosol] + Maltodextrin [extracellular space] -> Phosphate [cytosol] + H+ [cytosol] + ADP [cytosol] + Maltodextrin [cytosol]
   Genes: FZTC01000009_1_37 or FZTC01000010_1_142 or FZTC01000015_1_132 or FZTC01000015_1_259 or FZTC01000015_1_822 or FZTC01000017_1_222 or FZTC01000020_1_105 or FZTC01000023_1_77 or FZTC01000028_1_4 or FZTC01000052_1_79

162. rxn11334
   H+ [extracellular space] + Nicotinamide [extracellular space] <-> H+ [cytosol] + Nicotinamide [cytosol]
   Genes: FZTC01000014_1_135 or FZTC01000019_1_588 or FZTC01000019_1_589

163. transport of lactate [extraorganism-cytosol](secondary symport)
   H+ [extracellular space] + L-Lactate [periplasm] <-> H+ [cytosol] + L-Lactate [cytosol]
   Genes: FZTC01000053_1_38

164. L-lactate reversible transport via proton symport
   H+ [extracellular space] + L-Lactate [extracellular space] <-> H+ [cytosol] + L-Lactate [cytosol]
   Genes: FZTC01000053_1_38

165. L-lactate transport out via proton antiport
   L-Lactate [cytosol] + H+ [extracellular space] -> H+ [cytosol] + L-Lactate [extracellular space]
   Genes: FZTC01000053_1_38

166. transport of fumarate [extraorganism-cytosol](secondary symport)
   H+ [extracellular space] + Fumarate [periplasm] <-> H+ [cytosol] + Fumarate [cytosol]
   Genes: FZTC01000008_1_13 or FZTC01000009_1_131 or FZTC01000009_1_88 or FZTC01000014_1_105 or FZTC01000014_1_106 or FZTC01000015_1_57 or FZTC01000015_1_675 or FZTC01000019_1_540 or FZTC01000020_1_31 or FZTC01000022_1_5 or FZTC01000034_1_111 or FZTC01000052_1_173

167. Transport of dicarboxylates, extracellular, EC 2.A.56.-.-
   2 H+ [extracellular space] + Fumarate [extracellular space] <-> 2 H+ [cytosol] + Fumarate [cytosol]
   Genes: FZTC01000008_1_13 or FZTC01000009_1_131 or FZTC01000009_1_88 or FZTC01000014_1_105 or FZTC01000014_1_106 or FZTC01000015_1_57 or FZTC01000015_1_675 or FZTC01000019_1_540 or FZTC01000020_1_31 or FZTC01000022_1_5 or FZTC01000034_1_111 or FZTC01000052_1_173

168. FUMt3
   Fumarate [cytosol] + H+ [extracellular space] -> H+ [cytosol] + Fumarate [extracellular space]
   Genes: FZTC01000008_1_13 or FZTC01000009_1_131 or FZTC01000009_1_88 or FZTC01000014_1_105 or FZTC01000014_1_106 or FZTC01000015_1_57 or FZTC01000015_1_675 or FZTC01000019_1_540 or FZTC01000020_1_31 or FZTC01000022_1_5 or FZTC01000034_1_111 or FZTC01000052_1_173

169. transport of no3- [extraorganism-cytosol](secondary symport)
   H+ [extracellular space] + Nitrate [periplasm] <-> H+ [cytosol] + Nitrate [cytosol]
   Genes: FZTC01000014_1_323 or FZTC01000019_1_214 or FZTC01000020_1_7

170. nitrate transport in via proton symport
   Nitrate [extracellular space] + H+ [extracellular space] <-> H+ [cytosol] + Nitrate [cytosol]
   Genes: FZTC01000014_1_323 or FZTC01000019_1_214 or FZTC01000020_1_7

171. NO3t3
   Nitrate [cytosol] + H+ [extracellular space] -> H+ [cytosol] + Nitrate [extracellular space]
   Genes: FZTC01000014_1_323 or FZTC01000019_1_214 or FZTC01000020_1_7

172. nitrate-transporting ATPase, EC 3.6.3.26, 7.3.2.e
   H2O [cytosol] + ATP [cytosol] + Nitrate [extracellular space] -> Phosphate [cytosol] + H+ [cytosol] + ADP [cytosol] + Nitrate [cytosol]
   Genes: FZTC01000019_1_698 or FZTC01000020_1_11 or FZTC01000020_1_13 or FZTC01000020_1_15

173. transport of p-hydroxybenzoate [extraorganism-cytosol](secondary symport)
   H+ [extracellular space] + 4-Hydroxybenzoate [periplasm] <-> H+ [cytosol] + 4-Hydroxybenzoate [cytosol]
   Genes: FZTC01000015_1_211 or FZTC01000022_1_89 or FZTC01000045_1_120 or FZTC01000052_1_210

174. 4-Hydroxybenzoate transport via proton symport
   H+ [extracellular space] + 4-Hydroxybenzoate [extracellular space] <-> H+ [cytosol] + 4-Hydroxybenzoate [cytosol]
   Genes: FZTC01000015_1_211 or FZTC01000022_1_89 or FZTC01000045_1_120 or FZTC01000052_1_210

175. transport of benzoate [periplasm-cytosol](secondary symport) irreversible
   H+ [extracellular space] + Benzoate [extracellular space] <-> H+ [cytosol] + Benzoate [cytosol]
   Genes: FZTC01000009_1_88 or FZTC01000015_1_211 or FZTC01000015_1_675 or FZTC01000019_1_151 or FZTC01000022_1_5 or FZTC01000052_1_173 or FZTC01000052_1_210

176. transport of l-tyrosine [extraorganism-cytosol](secondary symport)
   H+ [extracellular space] + L-Tyrosine [periplasm] <-> H+ [cytosol] + L-Tyrosine [cytosol]
   Genes: FZTC01000007_1_41 or FZTC01000010_1_60 or FZTC01000014_1_268 or FZTC01000014_1_8 or FZTC01000015_1_130 or FZTC01000015_1_174 or FZTC01000015_1_464 or FZTC01000015_1_726 or FZTC01000019_1_183 or FZTC01000019_1_225 or FZTC01000020_1_194 or FZTC01000022_1_106 or FZTC01000045_1_49

177. TYRt6, EC 2.A.3.1.-
   H+ [extracellular space] + L-Tyrosine [extracellular space] <-> H+ [cytosol] + L-Tyrosine [cytosol]
   Genes: FZTC01000007_1_41 or FZTC01000010_1_60 or FZTC01000014_1_268 or FZTC01000014_1_8 or FZTC01000015_1_130 or FZTC01000015_1_174 or FZTC01000015_1_464 or FZTC01000015_1_726 or FZTC01000019_1_183 or FZTC01000019_1_225 or FZTC01000020_1_194 or FZTC01000022_1_106 or FZTC01000045_1_49

178. L-tyrosine transport in via proton antiport (vacuolar)
   L-Tyrosine [cytosol] + H+ [extracellular space] -> H+ [cytosol] + L-Tyrosine [extracellular space]
   Genes: FZTC01000007_1_41 or FZTC01000010_1_60 or FZTC01000014_1_268 or FZTC01000014_1_8 or FZTC01000015_1_130 or FZTC01000015_1_174 or FZTC01000015_1_464 or FZTC01000015_1_726 or FZTC01000019_1_183 or FZTC01000019_1_225 or FZTC01000020_1_194 or FZTC01000022_1_106 or FZTC01000045_1_49

179. transport of fe+2 [extraorganism-cytosol](secondary symport)
   H+ [extracellular space] + Fe2+ [periplasm] -> H+ [cytosol] + Fe2+ [cytosol]
   Genes: FZTC01000006_1_60 or FZTC01000017_1_140 or FZTC01000017_1_141

180. Transport of Fe2+
   H+ [extracellular space] + Fe2+ [extracellular space] <-> H+ [cytosol] + Fe2+ [cytosol]
   Genes: FZTC01000006_1_60 or FZTC01000017_1_140 or FZTC01000017_1_141

181. iron (Fe+2) transport out via proton antiport (periplasm)
   Fe2+ [cytosol] + H+ [extracellular space] -> H+ [cytosol] + Fe2+ [extracellular space]
   Genes: FZTC01000006_1_60 or FZTC01000017_1_140 or FZTC01000017_1_141

182. iron (II) transport via ABC system
   H2O [cytosol] + ATP [cytosol] + Fe2+ [extracellular space] -> Phosphate [cytosol] + H+ [cytosol] + Fe2+ [cytosol] + ADP [cytosol]
   Genes: FZTC01000009_1_37 or FZTC01000010_1_15 or FZTC01000012_1_125 or FZTC01000012_1_133 or FZTC01000015_1_302 or FZTC01000015_1_306 or FZTC01000015_1_307 or FZTC01000015_1_535 or FZTC01000015_1_664 or FZTC01000017_1_244 or FZTC01000017_1_245 or FZTC01000017_1_246 or FZTC01000017_1_247 or FZTC01000017_1_70 or FZTC01000017_1_71 or FZTC01000017_1_72 or FZTC01000019_1_618 or FZTC01000019_1_694 or FZTC01000019_1_708 or FZTC01000022_1_200 or FZTC01000022_1_201 or FZTC01000022_1_202 or FZTC01000027_1_12 or FZTC01000052_1_105

183. Glycerol transport via proton symport
   H+ [extracellular space] + Glycerol [extracellular space] -> H+ [cytosol] + Glycerol [cytosol]
   Genes: FZTC01000003_1_7 or FZTC01000015_1_135 or FZTC01000019_1_326 or FZTC01000022_1_159

184. stearoyl-cardiolipin synthase
   2 Phosphatidylglycerol dioctadecanoyl <-> Glycerol + Stearoylcardiolipin (B. subtilis)  (cytosol)

185. isoheptadecanoyl-cardiolipin synthase
   2 Diisoheptadecanoylphosphatidylglycerol <-> Glycerol + Isoheptadecanoylcardiolipin (B. subtilis)  (cytosol)

186. anteisoheptadecanoyl-cardiolipin synthase
   2 Dianteisoheptadecanoylphosphatidylglycerol <-> Glycerol + Anteisoheptadecanoylcardiolipin (B. subtilis)  (cytosol)

187. 1-acylglycerol acylhydrolase, EC 3.1.1.23, 3.1.1.79
   H2O + Glyceride <-> H+ + Glycerol + Carboxylic acid  (cytosol)

188. triacylglycerol acylhydrolase, EC 3.1.1.116, 3.1.1.79, 3.1.1.34
   H2O + Triglyceride <-> H+ + Carboxylic acid + 1,2-Diacyl-sn-glycerol  (cytosol)

189. Xylitol transport via proton symport
   H+ [extracellular space] + Xylitol [extracellular space] <-> H+ [cytosol] + Xylitol [cytosol]
   Genes: FZTC01000010_1_140 or FZTC01000023_1_84 or FZTC01000034_1_95

190. Itaconate transport via proton symport
   2 H+ [extracellular space] + Itaconate [extracellular space] <-> 2 H+ [cytosol] + Itaconate [cytosol]
   Genes: FZTC01000009_1_88 or FZTC01000015_1_675 or FZTC01000022_1_5 or FZTC01000034_1_111 or FZTC01000052_1_173

191. Mannitol transport via proton symport
   H+ [extracellular space] + D-Mannitol [extracellular space] <-> H+ [cytosol] + D-Mannitol [cytosol]
   Genes: FZTC01000010_1_140 or FZTC01000023_1_84 or FZTC01000034_1_95

192. Agmatine transport via proton antiport
   Agmatine [cytosol] + 2 H+ [extracellular space] -> 2 H+ [cytosol] + Agmatine [extracellular space]
   Genes: FZTC01000015_1_428

193. Cellobiose transport via proton symport
   H+ [extracellular space] + CELB [extracellular space] <-> H+ [cytosol] + CELB [cytosol]
   Genes: FZTC01000006_1_34 or FZTC01000014_1_222 or FZTC01000014_1_267 or FZTC01000017_1_345 or FZTC01000019_1_202 or FZTC01000020_1_78 or FZTC01000022_1_117 or FZTC01000034_1_248 or FZTC01000053_1_119 or FZTC01000053_1_26 or FZTC01000053_1_98

194. NADP transporter
   NADP [cytosol] <-> NADP [extracellular space]
   Genes: FZTC01000019_1_588 or FZTC01000019_1_589

195. NADH-Ubiquinone Oxidoreductase (Na+ translocating)
   H+ [cytosol] + NADH [cytosol] + 2 Na+ [cytosol] + Ubiquinone-8 [cytosol] -> NAD [cytosol] + 2 Na+ [extracellular space] + Ubiquinol-8 [cytosol]
   Genes: FZTC01000001_1_53 or FZTC01000007_1_86 or FZTC01000009_1_117 or FZTC01000009_1_25 or FZTC01000013_1_17 or FZTC01000014_1_161 or FZTC01000014_1_172 or FZTC01000014_1_183 or FZTC01000015_1_173 or FZTC01000015_1_518 or FZTC01000017_1_136 or FZTC01000019_1_568 or FZTC01000019_1_652 or FZTC01000020_1_21 or FZTC01000020_1_89 or FZTC01000021_1_13 or FZTC01000034_1_111 or FZTC01000045_1_46 or FZTC01000045_1_81 or FZTC01000052_1_169 or FZTC01000052_1_173 or FZTC01000052_1_94 or FZTC01000053_1_104

196. 4-Aminobutyrate transport via ABC system
   H2O [cytosol] + ATP [cytosol] + GABA [extracellular space] -> Phosphate [cytosol] + H+ [cytosol] + ADP [cytosol] + GABA [cytosol]
   Genes: FZTC01000009_1_37 or FZTC01000010_1_142 or FZTC01000015_1_132 or FZTC01000015_1_259 or FZTC01000015_1_822 or FZTC01000017_1_222 or FZTC01000019_1_161 or FZTC01000019_1_694 or FZTC01000020_1_105 or FZTC01000052_1_79 or FZTC01000052_1_91 or FZTC01000052_1_93

197. D-mannose transport via ABC system
   H2O [cytosol] + ATP [cytosol] + D-Mannose [extracellular space] -> Phosphate [cytosol] + H+ [cytosol] + ADP [cytosol] + D-Mannose [cytosol]
   Genes: FZTC01000001_1_76 or FZTC01000009_1_37 or FZTC01000015_1_132 or FZTC01000015_1_259 or FZTC01000015_1_500 or FZTC01000015_1_501 or FZTC01000015_1_796 or FZTC01000015_1_799 or FZTC01000015_1_822 or FZTC01000017_1_370 or FZTC01000019_1_235 or FZTC01000019_1_682 or FZTC01000019_1_683 or FZTC01000019_1_781 or FZTC01000019_1_782 or FZTC01000019_1_784 or FZTC01000022_1_128 or FZTC01000022_1_31 or FZTC01000022_1_7 or FZTC01000022_1_8 or FZTC01000052_1_193 or FZTC01000052_1_79

198. D-mannitol transport via ABC system
   H2O [cytosol] + ATP [cytosol] + D-Mannitol [extracellular space] -> Phosphate [cytosol] + H+ [cytosol] + ADP [cytosol] + D-Mannitol [cytosol]
   Genes: FZTC01000009_1_37 or FZTC01000010_1_142 or FZTC01000015_1_132 or FZTC01000015_1_259 or FZTC01000015_1_822 or FZTC01000017_1_222 or FZTC01000019_1_161 or FZTC01000019_1_694 or FZTC01000020_1_105 or FZTC01000023_1_77 or FZTC01000028_1_4 or FZTC01000052_1_79

199. Deoxycholate transporter
   H+ [cytosol] + Deoxycholate [cytosol] <-> H+ [extracellular space] + Deoxycholate [extracellular space]
   Genes: FZTC01000012_1_86 or FZTC01000012_1_87 or FZTC01000015_1_276 or FZTC01000015_1_494 or FZTC01000019_1_299 or FZTC01000019_1_652 or FZTC01000019_1_71 or FZTC01000020_1_261 or FZTC01000022_1_21 or FZTC01000022_1_22 or FZTC01000022_1_330 or FZTC01000041_1_10 or FZTC01000045_1_146 or FZTC01000053_1_138

200. DHPS transporter
   H+ [extracellular space] + (S)-2,3-Dihydroxypropane-1-sulfonate-e0 [extracellular space] <-> H+ [cytosol] + (S)-2,3-Dihydroxypropane-1-sulfonate-c0 [cytosol]
   Genes: FZTC01000017_1_345 or FZTC01000019_1_202

201. H2Ot5
   H2O [extracellular space] <-> H2O [cytosol]

202. CO2 transporter via diffusion
   CO2 [extracellular space] <-> CO2 [cytosol]

203. O2 transport via diffusion
   O2 [extracellular space] <-> O2 [cytosol]

204. 5-Methylthio-D-ribose transport in/out via proton symport
   H+ [extracellular space] + 5-Methylthio-D-ribose [extracellular space] <-> H+ [cytosol] + 5-Methylthio-D-ribose [cytosol]

205. (R)-Propane-1,2-diol transport via diffusion (extracellular to periplasm)
   (R)-1,2-Propanediol [cytosol] <-> (R)-1,2-Propanediol [extracellular space]

206. (S)-Propane-1,2-diol transport via diffusion (extracellular to periplasm)
   1,2-Propanediol [cytosol] <-> 1,2-Propanediol [extracellular space]

207. acetaldehyde transport via diffusion (extracellular to periplasm)
   Acetaldehyde [cytosol] <-> Acetaldehyde [extracellular space]

208. Cyanide transport via diffusion (extracellular to periplasm)
   HCN [cytosol] <-> HCN [extracellular space]

209. Dimethyl sulfoxide transport via diffusion (extracellular to periplasm)
   DMSO [cytosol] <-> DMSO [extracellular space]

210. Dimethyl sulfide transport via diffusion (extracellular to periplasm)
   Methyl sulfide [cytosol] <-> Methyl sulfide [extracellular space]

211. ethanol transport via diffusion (extracellular to periplasm)
   Ethanol [cytosol] <-> Ethanol [extracellular space]

212. Glyceraldehyde transport via diffusion (extracellular to periplasm)
   D-Glyceraldehyde [cytosol] <-> D-Glyceraldehyde [extracellular space]

213. h2s transport (periplasm)
   H+ [cytosol] + H2S [cytosol] <-> H+ [extracellular space] + H2S [extracellular space]

214. hydrogen transport via diffusion (extracellular to periplasm)
   H2 [cytosol] <-> H2 [extracellular space]

215. Indole transport via diffusion (extracellular to periplasm)
   indol [cytosol] <-> indol [extracellular space]

216. molybdate transport via diffusion (extracellular to periplasm)
   Molybdate [cytosol] <-> Molybdate [extracellular space]

217. nitrious oxide transport via diffusion (extracellular to periplasm)
   Nitrous oxide [cytosol] <-> Nitrous oxide [extracellular space]

218. nitric oxide transport via diffusion (extracellular to periplasm)
   NO [cytosol] <-> NO [extracellular space]

219. propanal transport via diffusion (extracellular to periplasm)
   Propanal [cytosol] <-> Propanal [extracellular space]

220. Trimethylamine N-oxide transport via diffusion (extracellular to periplasm)
   (CH3)3NO [cytosol] <-> (CH3)3NO [extracellular space]

221. Methanethiol Transport
   MTTL [extracellular space] <-> MTTL [cytosol]

222. Methane Transport
   Methane [extracellular space] <-> Methane [cytosol]

223. CO transporter via diffusion
   CO [cytosol] + H+ [extracellular space] <-> H+ [cytosol] + CO [extracellular space]

224. Methanol diffusion
   Methanol [extracellular space] <-> Methanol [cytosol]

225. methanol:NAD+ oxidoreductase, EC 1.1.1.244
   NAD + Methanol <-> H+ + NADH + Formaldehyde  (cytosol)

226. formaldehyde transport via diffusion (extracellular to periplasm)
   Formaldehyde [cytosol] <-> Formaldehyde [extracellular space]

227. Nitrogen exchange, diffusion
   N2 [extracellular space] <-> N2 [cytosol]

228. Ex16
   hn [extracellular space] <-> hn [cytosol]

229. TrnRxn_cpd03662
   n-Butanol [cytosol] <-> n-Butanol [extracellular space]

230. Acetone diffusion
   Acetone [cytosol] <-> Acetone [extracellular space]

231. rxn90023_c0
   1,3-Propanediol [cytosol] <-> 1,3-Propanediol [extracellular space]

232. skatole diffusion
   Skatole [extracellular space] <-> Skatole [cytosol]

233. 5,6-Dihydrothymine:NADP+ oxidoreductase, EC 1.3.1.2
   NADP + Dihydrothymine <-> H+ + NADPH + Thymine  (cytosol)

234. Uridine permease
   H+ [extracellular space] + Uridine [extracellular space] <-> H+ [cytosol] + Uridine [cytosol]

235. b-ketoacyl synthetase (Iso-C17:0)
   17 H+ + 12 NADPH + 6 Malonyl-CoA + Isovaleryl-CoA -> 5 H2O + 6 CO2 + 12 NADP + 7 CoA + fa11  (cytosol)

236. b-ketoacyl synthetase (Anteiso-C17:0)
   17 H+ + 12 NADPH + 6 Malonyl-CoA + 2-Methylbutyryl-CoA -> 5 H2O + 6 CO2 + 12 NADP + 7 CoA + fa12  (cytosol)

237. LPS heptose kinase I (LPS core synthesis)
   ATP + heptosyl-heptosyl-kdo2-lipidA -> H+ + ADP + phospho-heptosyl-heptosyl-kdo2-lipidA  (cytosol)

238. heptosyltransferase III (LPS core synthesis)
   ADP-L-glycero-D-manno-heptose + phospho-heptosyl-heptosyl-kdo2-lipidA <-> ADP + heptosyl-phospho-heptosyl-heptosyl-kdo2-lipidA  (cytosol)

239. LPS heptose kinase II (LPS core synthesis)
   ATP + heptosyl-phospho-heptosyl-heptosyl-kdo2-lipidA -> H+ + ADP + phospho-heptosyl-phospho-heptosyl-heptosyl-kdo2-lipidA  (cytosol)

240. 3-deoxy-D-manno-octulosonic acid transferase III (LPS core biosynthesis)
   CMP-KDO + phospho-heptosyl-phospho-heptosyl-heptosyl-kdo2-lipidA -> H+ + CMP + kdo-phospho-heptosyl-phospho-heptosyl-heptosyl-kdo2-lipidA  (cytosol)

241. rhamnosyltransferase I (LPS core biosynthesis)
   4 H+ + kdo-phospho-heptosyl-phospho-heptosyl-heptosyl-kdo2-lipidA + dTDP-rhamnose -> dTDP + inner core oligosaccharide lipid A  (cytosol)

242. glucosyltransferase I (LPS core synthesis)
   UDP-glucose + inner core oligosaccharide lipid A -> 4 H+ + UDP + glucosyl-inner core oligosaccharide lipid A  (cytosol)

243. galactosyltransferase I (LPS core synthesis)
   UDP-glucose + glucosyl-inner core oligosaccharide lipid A <-> UDP + galactosyl-glucosyl-inner core oligosaccharide lipid A  (cytosol)

244. glucosyltransferase II (LPS core synthesis)
   UDP-glucose + galactosyl-glucosyl-inner core oligosaccharide lipid A <-> UDP + glucosyl-galactosyl-glucosyl-inner core oligosaccharide lipid A  (cytosol)

245. glucosyltransferase III (LPS core synthesis)
   UDP-glucose + glucosyl-galactosyl-glucosyl-inner core oligosaccharide lipid A <-> UDP + glucosyl-glucosyl-galactosyl-glucosyl-inner core oligosaccharide lipid A  (cytosol)

246. heptosyltransferase IV (LPS core synthesis)
   ADP-L-glycero-D-manno-heptose + glucosyl-glucosyl-galactosyl-glucosyl-inner core oligosaccharide lipid A <-> ADP + core oligosaccharide lipid A  (cytosol)

247. heptosyltransferase I (LPS core synthesis), EC 2.4.-.-
   ADP-L-glycero-D-manno-heptose + kdo2-lipid a -> ADP + heptosyl-kdo2-lipidA  (cytosol)

248. trehalose transport in via proton symporter
   TRHL [extracellular space] + H+ [extracellular space] <-> H+ [cytosol] + TRHL [cytosol]

249. dTDP-6-deoxy-L-mannose:NADP+ 4-oxidoreductase (3,5-epimerizing), EC 1.1.1.-
   NADP + dTDP-rhamnose <-> H+ + NADPH + dTDP-4-oxo-6-deoxy-D-glucose  (cytosol)

250. folate ABC transporter
   H2O [cytosol] + ATP [cytosol] + Folate [extracellular space] -> Phosphate [cytosol] + H+ [cytosol] + ADP [cytosol] + Folate [cytosol]

251. Caffeate:CoA ligase (AMP-forming), EC 6.2.1.12
   ATP + CoA + Caffeate -> PPi + H+ + AMP + Caffeoyl-CoA  (cytosol)

252. Glutaryl-CoA:(acceptor) 2,3-oxidoreductase (decarboxylating), EC 1.3.8.6
   H+ + FAD + Glutaryl-CoA -> CO2 + FADH2 + Crotonyl-CoA  (cytosol)

253. Galactitol:NAD+ 2-oxidoreductase, EC 1.1.1.16
   NAD + Dulcose <-> H+ + NADH + D-Tagatose  (cytosol)

254. D-Ornithine:2-oxoglutarate aminotransferase, EC 2.6.1.21
   D-Ornithine + 2-Oxo acid <-> H+ + 2-Oxo-5-aminovalerate + D-Amino acid  (cytosol)

255. (S)-dihydroorotate:NAD+ oxidoreductase, EC 1.3.1.14
   NAD + S-Dihydroorotate -> H+ + NADH + Orotate  (cytosol)

256. Branched-chain acyl-CoA dehydrogenase, EC 1.3.8.5
   H+ + FAD + 2-Methylbutyryl-CoA <-> FADH2 + Tiglyl-CoA  (cytosol)